# Metabolic pathways - Secondary endosymbiont of Heteropsylla cubana (part 1 of 3)
KEGG pathway sehc01100
Organism: Secondary endosymbiont of Heteropsylla cubana (Prokaryotes > Bacteria > Enterobacteria > unclassified aphid symbionts)
Genes are placed on KEGG's reference pathway by orthology. The organism may not use every step.
Class: Pathway map

## Fatty acid biosynthesis, elongation (module M00083, complete in this genome)
1) Acetyl-[acyl-carrier protein] + Malonyl-[acyl-carrier protein] <=> Acetoacetyl-[acp]. Acetyl-[acyl-carrier protein] + Malonyl-[acyl-carrier protein] <=> Acetoacetyl-[acp] + CO2 + Acyl-carrier protein (R04355, EC 2.3.1.41). Catalysed by 3-oxoacyl-[acyl-carrier-protein] synthase I: A35E_00259.
2) Acetoacetyl-[acp] <=> (3R)-3-Hydroxybutanoyl-[acyl-carrier protein]. (3R)-3-Hydroxybutanoyl-[acyl-carrier protein] + NADP+ <=> Acetoacetyl-[acp] + NADPH + H+ (R04533, EC 1.1.1.100). Catalysed by 3-oxoacyl-[acyl-carrier protein] reductase: A35E_00575.
3) (3R)-3-Hydroxybutanoyl-[acyl-carrier protein] <=> But-2-enoyl-[acyl-carrier protein]. (3R)-3-Hydroxybutanoyl-[acyl-carrier protein] <=> But-2-enoyl-[acyl-carrier protein] + H2O (R04428, EC 4.2.1.59). Catalysed by 3-hydroxyacyl-[acyl-carrier protein] dehydratase / trans-2-decenoyl-[acyl-carrier protein] isomerase: A35E_00580; 3-hydroxyacyl-[acyl-carrier-protein] dehydratase: A35E_00507.
4) But-2-enoyl-[acyl-carrier protein] <=> Butyryl-[acp]. Butyryl-[acp] + NAD+ <=> But-2-enoyl-[acyl-carrier protein] + NADH + H+ (R04429, EC 1.3.1.9). Catalysed by enoyl-[acyl-carrier protein] reductase I: A35E_00085. Alternatively: Butyryl-[acp] + NADP+ <=> But-2-enoyl-[acyl-carrier protein] + NADPH + H+ (R04430, EC 1.3.1.10). Catalysed by enoyl-[acyl-carrier protein] reductase I: A35E_00085.
5) Butyryl-[acp] + Malonyl-[acyl-carrier protein] <=> 3-Oxohexanoyl-[acp]. Butyryl-[acp] + Malonyl-[acyl-carrier protein] <=> 3-Oxohexanoyl-[acp] + CO2 + Acyl-carrier protein (R04952, EC 2.3.1.41). Catalysed by 3-oxoacyl-[acyl-carrier-protein] synthase I: A35E_00259.
6) 3-Oxohexanoyl-[acp] <=> (3R)-3-Hydroxyhexanoyl-[acyl-carrier protein]. (3R)-3-Hydroxyhexanoyl-[acyl-carrier protein] + NADP+ <=> 3-Oxohexanoyl-[acp] + NADPH + H+ (R04953, EC 1.1.1.100). Catalysed by 3-oxoacyl-[acyl-carrier protein] reductase: A35E_00575.
7) (3R)-3-Hydroxyhexanoyl-[acyl-carrier protein] <=> trans-Hex-2-enoyl-[acp]. (3R)-3-Hydroxyhexanoyl-[acyl-carrier protein] <=> trans-Hex-2-enoyl-[acp] + H2O (R04954, EC 4.2.1.59). Catalysed by 3-hydroxyacyl-[acyl-carrier protein] dehydratase / trans-2-decenoyl-[acyl-carrier protein] isomerase: A35E_00580; 3-hydroxyacyl-[acyl-carrier-protein] dehydratase: A35E_00507.
8) trans-Hex-2-enoyl-[acp] <=> Hexanoyl-[acp]. Hexanoyl-[acp] + NAD+ <=> trans-Hex-2-enoyl-[acp] + NADH + H+ (R04955, EC 1.3.1.9). Catalysed by enoyl-[acyl-carrier protein] reductase I: A35E_00085. Alternatively: Hexanoyl-[acp] + NADP+ <=> trans-Hex-2-enoyl-[acp] + NADPH + H+ (R04956, EC 1.3.1.10). Catalysed by enoyl-[acyl-carrier protein] reductase I: A35E_00085.
9) Hexanoyl-[acp] + Malonyl-[acyl-carrier protein] <=> 3-Oxooctanoyl-[acp]. Hexanoyl-[acp] + Malonyl-[acyl-carrier protein] <=> 3-Oxooctanoyl-[acp] + CO2 + Acyl-carrier protein (R04957, EC 2.3.1.41). Catalysed by 3-oxoacyl-[acyl-carrier-protein] synthase I: A35E_00259.
10) 3-Oxooctanoyl-[acp] <=> (3R)-3-Hydroxyoctanoyl-[acyl-carrier protein]. (3R)-3-Hydroxyoctanoyl-[acyl-carrier protein] + NADP+ <=> 3-Oxooctanoyl-[acp] + NADPH + H+ (R04536, EC 1.1.1.100). Catalysed by 3-oxoacyl-[acyl-carrier protein] reductase: A35E_00575.
11) (3R)-3-Hydroxyoctanoyl-[acyl-carrier protein] <=> trans-Oct-2-enoyl-[acp]. (3R)-3-Hydroxyoctanoyl-[acyl-carrier protein] <=> trans-Oct-2-enoyl-[acp] + H2O (R04537, EC 4.2.1.59). Catalysed by 3-hydroxyacyl-[acyl-carrier protein] dehydratase / trans-2-decenoyl-[acyl-carrier protein] isomerase: A35E_00580; 3-hydroxyacyl-[acyl-carrier-protein] dehydratase: A35E_00507.
12) trans-Oct-2-enoyl-[acp] <=> Octanoyl-[acp]. Octanoyl-[acp] + NAD+ <=> trans-Oct-2-enoyl-[acp] + NADH + H+ (R04958, EC 1.3.1.9). Catalysed by enoyl-[acyl-carrier protein] reductase I: A35E_00085. Alternatively: Octanoyl-[acp] + NADP+ <=> trans-Oct-2-enoyl-[acp] + NADPH + H+ (R04959, EC 1.3.1.10). Catalysed by enoyl-[acyl-carrier protein] reductase I: A35E_00085.
13) Octanoyl-[acp] + Malonyl-[acyl-carrier protein] <=> 3-Oxodecanoyl-[acp]. Octanoyl-[acp] + Malonyl-[acyl-carrier protein] <=> 3-Oxodecanoyl-[acp] + CO2 + Acyl-carrier protein (R04960, EC 2.3.1.41). Catalysed by 3-oxoacyl-[acyl-carrier-protein] synthase I: A35E_00259.
14) 3-Oxodecanoyl-[acp] <=> (3R)-3-Hydroxydecanoyl-[acyl-carrier protein]. (3R)-3-Hydroxydecanoyl-[acyl-carrier protein] + NADP+ <=> 3-Oxodecanoyl-[acp] + NADPH (R04534, EC 1.1.1.100). Catalysed by 3-oxoacyl-[acyl-carrier protein] reductase: A35E_00575.
15) (3R)-3-Hydroxydecanoyl-[acyl-carrier protein] <=> trans-Dec-2-enoyl-[acp]. (3R)-3-Hydroxydecanoyl-[acyl-carrier protein] <=> trans-Dec-2-enoyl-[acp] + H2O (R04535, EC 4.2.1.59). Catalysed by 3-hydroxyacyl-[acyl-carrier protein] dehydratase / trans-2-decenoyl-[acyl-carrier protein] isomerase: A35E_00580; 3-hydroxyacyl-[acyl-carrier-protein] dehydratase: A35E_00507.
16) trans-Dec-2-enoyl-[acp] <=> Decanoyl-[acp]. Decanoyl-[acp] + NAD+ <=> trans-Dec-2-enoyl-[acp] + NADH + H+ (R04961, EC 1.3.1.9). Catalysed by enoyl-[acyl-carrier protein] reductase I: A35E_00085. Alternatively: Decanoyl-[acp] + NADP+ <=> trans-Dec-2-enoyl-[acp] + NADPH + H+ (R04962, EC 1.3.1.10). Catalysed by enoyl-[acyl-carrier protein] reductase I: A35E_00085.
17) Decanoyl-[acp] + Malonyl-[acyl-carrier protein] <=> 3-Oxododecanoyl-[acp]. Decanoyl-[acp] + Malonyl-[acyl-carrier protein] <=> 3-Oxododecanoyl-[acp] + CO2 + Acyl-carrier protein (R04963, EC 2.3.1.41). Catalysed by 3-oxoacyl-[acyl-carrier-protein] synthase I: A35E_00259.
18) 3-Oxododecanoyl-[acp] <=> (3R)-3-Hydroxydodecanoyl-[acyl-carrier protein]. (3R)-3-Hydroxydodecanoyl-[acyl-carrier protein] + NADP+ <=> 3-Oxododecanoyl-[acp] + NADPH + H+ (R04964, EC 1.1.1.100). Catalysed by 3-oxoacyl-[acyl-carrier protein] reductase: A35E_00575.
19) (3R)-3-Hydroxydodecanoyl-[acyl-carrier protein] <=> trans-Dodec-2-enoyl-[acp]. (3R)-3-Hydroxydodecanoyl-[acyl-carrier protein] <=> trans-Dodec-2-enoyl-[acp] + H2O (R04965, EC 4.2.1.59). Catalysed by 3-hydroxyacyl-[acyl-carrier protein] dehydratase / trans-2-decenoyl-[acyl-carrier protein] isomerase: A35E_00580; 3-hydroxyacyl-[acyl-carrier-protein] dehydratase: A35E_00507.
20) trans-Dodec-2-enoyl-[acp] <=> Dodecanoyl-[acyl-carrier protein]. Dodecanoyl-[acyl-carrier protein] + NAD+ <=> trans-Dodec-2-enoyl-[acp] + NADH + H+ (R04724, EC 1.3.1.9). Catalysed by enoyl-[acyl-carrier protein] reductase I: A35E_00085. Alternatively: Dodecanoyl-[acyl-carrier protein] + NADP+ <=> trans-Dodec-2-enoyl-[acp] + NADPH + H+ (R04725, EC 1.3.1.10). Catalysed by enoyl-[acyl-carrier protein] reductase I: A35E_00085.
21) Dodecanoyl-[acyl-carrier protein] + Malonyl-[acyl-carrier protein] <=> 3-Oxotetradecanoyl-[acp]. Dodecanoyl-[acyl-carrier protein] + Malonyl-[acyl-carrier protein] <=> 3-Oxotetradecanoyl-[acp] + CO2 + Acyl-carrier protein (R04726, EC 2.3.1.41). Catalysed by 3-oxoacyl-[acyl-carrier-protein] synthase I: A35E_00259.
22) 3-Oxotetradecanoyl-[acp] <=> (3R)-3-Hydroxytetradecanoyl-[acyl-carrier protein]. (3R)-3-Hydroxytetradecanoyl-[acyl-carrier protein] + NADP+ <=> 3-Oxotetradecanoyl-[acp] + NADPH + H+ (R04566, EC 1.1.1.100). Catalysed by 3-oxoacyl-[acyl-carrier protein] reductase: A35E_00575.
23) (3R)-3-Hydroxytetradecanoyl-[acyl-carrier protein] <=> trans-Tetradec-2-enoyl-[acp]. (3R)-3-Hydroxytetradecanoyl-[acyl-carrier protein] <=> trans-Tetradec-2-enoyl-[acp] + H2O (R04568, EC 4.2.1.59). Catalysed by 3-hydroxyacyl-[acyl-carrier protein] dehydratase / trans-2-decenoyl-[acyl-carrier protein] isomerase: A35E_00580; 3-hydroxyacyl-[acyl-carrier-protein] dehydratase: A35E_00507.
24) trans-Tetradec-2-enoyl-[acp] <=> Tetradecanoyl-[acp]. Tetradecanoyl-[acp] + NAD+ <=> trans-Tetradec-2-enoyl-[acp] + NADH + H+ (R04966, EC 1.3.1.9). Catalysed by enoyl-[acyl-carrier protein] reductase I: A35E_00085. Alternatively: Tetradecanoyl-[acp] + NADP+ <=> trans-Tetradec-2-enoyl-[acp] + NADPH + H+ (R04967, EC 1.3.1.10). Catalysed by enoyl-[acyl-carrier protein] reductase I: A35E_00085.
25) Tetradecanoyl-[acp] + Malonyl-[acyl-carrier protein] <=> 3-Oxohexadecanoyl-[acp]. Tetradecanoyl-[acp] + Malonyl-[acyl-carrier protein] <=> 3-Oxohexadecanoyl-[acp] + CO2 + Acyl-carrier protein (R04968, EC 2.3.1.41). Catalysed by 3-oxoacyl-[acyl-carrier-protein] synthase I: A35E_00259.
26) 3-Oxohexadecanoyl-[acp] <=> (3R)-3-Hydroxypalmitoyl-[acyl-carrier protein]. (3R)-3-Hydroxypalmitoyl-[acyl-carrier protein] + NADP+ <=> 3-Oxohexadecanoyl-[acp] + NADPH + H+ (R04543, EC 1.1.1.100). Catalysed by 3-oxoacyl-[acyl-carrier protein] reductase: A35E_00575.
27) (3R)-3-Hydroxypalmitoyl-[acyl-carrier protein] <=> trans-Hexadec-2-enoyl-[acp]. (3R)-3-Hydroxypalmitoyl-[acyl-carrier protein] <=> trans-Hexadec-2-enoyl-[acp] + H2O (R04544, EC 4.2.1.59). Catalysed by 3-hydroxyacyl-[acyl-carrier protein] dehydratase / trans-2-decenoyl-[acyl-carrier protein] isomerase: A35E_00580; 3-hydroxyacyl-[acyl-carrier-protein] dehydratase: A35E_00507.
28) trans-Hexadec-2-enoyl-[acp] <=> Hexadecanoyl-[acp]. Hexadecanoyl-[acp] + NAD+ <=> trans-Hexadec-2-enoyl-[acp] + NADH + H+ (R04969, EC 1.3.1.9). Catalysed by enoyl-[acyl-carrier protein] reductase I: A35E_00085. Alternatively: Hexadecanoyl-[acp] + NADP+ <=> trans-Hexadec-2-enoyl-[acp] + NADPH + H+ (R04970, EC 1.3.1.10). Catalysed by enoyl-[acyl-carrier protein] reductase I: A35E_00085.

## Pentose phosphate pathway (Pentose phosphate cycle) (module M00004, complete in this genome)
1) beta-D-Glucose 6-phosphate <=> D-Glucono-1,5-lactone 6-phosphate. beta-D-Glucose 6-phosphate + NADP+ <=> D-Glucono-1,5-lactone 6-phosphate + NADPH + H+ (R02736, EC 1.1.1.363, 1.1.1.49). Catalysed by glucose-6-phosphate 1-dehydrogenase: A35E_00582. Alternatively: beta-D-Glucose 6-phosphate + NAD+ <=> D-Glucono-1,5-lactone 6-phosphate + NADH + H+ (R10907, EC 1.1.1.363). Catalysed by glucose-6-phosphate 1-dehydrogenase: A35E_00582.
2) D-Glucono-1,5-lactone 6-phosphate <=> 6-Phospho-D-gluconate. D-Glucono-1,5-lactone 6-phosphate + H2O <=> 6-Phospho-D-gluconate (R02035, EC 3.1.1.31). Catalysed by 6-phosphogluconolactonase: A35E_00029.
3) 6-Phospho-D-gluconate <=> D-Ribulose 5-phosphate. 6-Phospho-D-gluconate + NADP+ <=> D-Ribulose 5-phosphate + CO2 + NADPH + H+ (R01528, EC 1.1.1.44). Catalysed by 6-phosphogluconate dehydrogenase: A35E_00352. Alternatively: 6-Phospho-D-gluconate + NAD+ <=> D-Ribulose 5-phosphate + CO2 + NADH + H+ (R10221, EC 1.1.1.343). Catalysed by 6-phosphogluconate dehydrogenase: A35E_00352.
4) D-Ribulose 5-phosphate <=> D-Xylulose 5-phosphate (R01529, EC 5.1.3.1). Catalysed by ribulose-phosphate 3-epimerase: A35E_00565.
5) From the product of step 3: D-Ribulose 5-phosphate <=> D-Ribose 5-phosphate. D-Ribose 5-phosphate <=> D-Ribulose 5-phosphate (R01056, EC 5.3.1.6). Catalysed by ribose 5-phosphate isomerase A: A35E_00421.
6) D-Ribose 5-phosphate + D-Xylulose 5-phosphate <=> Sedoheptulose 7-phosphate + D-Glyceraldehyde 3-phosphate. Sedoheptulose 7-phosphate + D-Glyceraldehyde 3-phosphate <=> D-Ribose 5-phosphate + D-Xylulose 5-phosphate (R01641, EC 2.2.1.1). Catalysed by transketolase: A35E_00113.
7) Sedoheptulose 7-phosphate + D-Glyceraldehyde 3-phosphate <=> D-Erythrose 4-phosphate + D-Fructose 6-phosphate (R08575, EC 2.2.1.2). Catalysed by transaldolase: A35E_00112.
8) D-Erythrose 4-phosphate + D-Xylulose 5-phosphate <=> D-Fructose 6-phosphate + D-Glyceraldehyde 3-phosphate. D-Fructose 6-phosphate + D-Glyceraldehyde 3-phosphate <=> D-Erythrose 4-phosphate + D-Xylulose 5-phosphate (R01067, EC 2.2.1.1). Catalysed by transketolase: A35E_00113.
9) D-Fructose 6-phosphate <=> alpha-D-Glucose 6-phosphate. alpha-D-Glucose 6-phosphate <=> D-Fructose 6-phosphate (R13199, EC 5.3.1.9). Catalysed by glucose-6-phosphate isomerase: A35E_00178.
10) alpha-D-Glucose 6-phosphate <=> beta-D-Glucose 6-phosphate (R02739, EC 5.3.1.9). Catalysed by glucose-6-phosphate isomerase: A35E_00178.

## PreQ1 biosynthesis, GTP => 7-Aminomethyl-7-deazaguanine (module M00988, complete in this genome)
1) GTP <=> Formamidopyrimidine nucleoside triphosphate. GTP + H2O <=> Formamidopyrimidine nucleoside triphosphate (R00428, EC 3.5.4.16). Catalysed by GTP cyclohydrolase IA: A35E_00485.
2) Formamidopyrimidine nucleoside triphosphate <=> 2,5-Diaminopyrimidine nucleoside triphosphate. Formamidopyrimidine nucleoside triphosphate + H2O <=> 2,5-Diaminopyrimidine nucleoside triphosphate + Formate (R05046, EC 3.5.4.16). Catalysed by GTP cyclohydrolase IA: A35E_00485.
3) 2,5-Diaminopyrimidine nucleoside triphosphate <=> 2,5-Diamino-6-(5'-triphosphoryl-3',4'-trihydroxy-2'-oxopentyl)-amino-4-oxopyrimidine (R05048, EC 3.5.4.16). Catalysed by GTP cyclohydrolase IA: A35E_00485.
4) 2,5-Diamino-6-(5'-triphosphoryl-3',4'-trihydroxy-2'-oxopentyl)-amino-4-oxopyrimidine <=> 7,8-Dihydroneopterin 3'-triphosphate. 7,8-Dihydroneopterin 3'-triphosphate + H2O <=> 2,5-Diamino-6-(5'-triphosphoryl-3',4'-trihydroxy-2'-oxopentyl)-amino-4-oxopyrimidine (R04639, EC 3.5.4.16). Catalysed by GTP cyclohydrolase IA: A35E_00485.
5) 7,8-Dihydroneopterin 3'-triphosphate <=> 6-Carboxy-5,6,7,8-tetrahydropterin. 7,8-Dihydroneopterin 3'-triphosphate + H2O <=> 6-Carboxy-5,6,7,8-tetrahydropterin + Acetaldehyde + Triphosphate (R09959, EC 4.1.2.50). Catalysed by 6-pyruvoyltetrahydropterin/6-carboxytetrahydropterin synthase: A35E_00417.
6) 6-Carboxy-5,6,7,8-tetrahydropterin <=> 7-Carboxy-7-carbaguanine. 6-Carboxy-5,6,7,8-tetrahydropterin <=> 7-Carboxy-7-carbaguanine + Ammonia (R10002, EC 4.3.99.3). Catalysed by 7-carboxy-7-deazaguanine synthase: A35E_00416.
7) 7-Carboxy-7-carbaguanine <=> 7-Cyano-7-carbaguanine. 2 ATP + Ammonia + 7-Carboxy-7-carbaguanine <=> 2 AMP + 2 Diphosphate + 7-Cyano-7-carbaguanine (R09978, EC 6.3.4.20). Catalysed by 7-cyano-7-deazaguanine synthase: A35E_00334.
8) 7-Cyano-7-carbaguanine <=> 7-Aminomethyl-7-carbaguanine. 7-Aminomethyl-7-carbaguanine + 2 NADP+ <=> 7-Cyano-7-carbaguanine + 2 NADPH + 2 H+ (R07605, EC 1.7.1.13). Catalysed by 7-cyano-7-deazaguanine reductase: A35E_00413.

## UDP-MurNAc biosynthesis, Fru-6P => UDP-MurNAc (module M00995, complete in this genome)
1) D-Fructose 6-phosphate <=> D-Glucosamine 6-phosphate. L-Glutamine + D-Fructose 6-phosphate <=> L-Glutamate + D-Glucosamine 6-phosphate (R00768, EC 2.6.1.16). Catalysed by glutamine---fructose-6-phosphate transaminase (isomerizing): A35E_00014.
2) D-Glucosamine 6-phosphate <=> alpha-D-Glucosamine 1-phosphate. alpha-D-Glucosamine 1-phosphate <=> D-Glucosamine 6-phosphate (R02060, EC 5.4.2.10). Catalysed by phosphoglucosamine mutase: A35E_00590.
3) alpha-D-Glucosamine 1-phosphate <=> N-Acetyl-alpha-D-glucosamine 1-phosphate. Acetyl-CoA + alpha-D-Glucosamine 1-phosphate <=> CoA + N-Acetyl-alpha-D-glucosamine 1-phosphate (R05332, EC 2.3.1.157). Catalysed by bifunctional UDP-N-acetylglucosamine pyrophosphorylase / glucosamine-1-phosphate N-acetyltransferase: A35E_00013.
4) N-Acetyl-alpha-D-glucosamine 1-phosphate <=> UDP-N-acetyl-alpha-D-glucosamine. UTP + N-Acetyl-alpha-D-glucosamine 1-phosphate <=> Diphosphate + UDP-N-acetyl-alpha-D-glucosamine (R00416, EC 2.7.7.23). Catalysed by bifunctional UDP-N-acetylglucosamine pyrophosphorylase / glucosamine-1-phosphate N-acetyltransferase: A35E_00013.
5) UDP-N-acetyl-alpha-D-glucosamine <=> UDP-N-acetyl-3-(1-carboxyvinyl)-D-glucosamine. Phosphoenolpyruvate + UDP-N-acetyl-alpha-D-glucosamine <=> UDP-N-acetyl-3-(1-carboxyvinyl)-D-glucosamine + Orthophosphate (R00660, EC 2.5.1.7). Catalysed by UDP-N-acetylglucosamine 1-carboxyvinyltransferase: A35E_00357.
6) UDP-N-acetyl-3-(1-carboxyvinyl)-D-glucosamine <=> UDP-N-acetylmuramate. UDP-N-acetylmuramate + NAD+ <=> UDP-N-acetyl-3-(1-carboxyvinyl)-D-glucosamine + NADH + H+ (R03191, EC 1.3.1.98). Catalysed by UDP-N-acetylmuramate dehydrogenase: A35E_00122. Alternatively: UDP-N-acetylmuramate + NADP+ <=> UDP-N-acetyl-3-(1-carboxyvinyl)-D-glucosamine + NADPH + H+ (R03192, EC 1.3.1.98). Catalysed by UDP-N-acetylmuramate dehydrogenase: A35E_00122.

## Glycolysis, core module involving three-carbon compounds (module M00002, complete in this genome)
1) Glycerone phosphate <=> D-Glyceraldehyde 3-phosphate. D-Glyceraldehyde 3-phosphate <=> Glycerone phosphate (R01015, EC 5.3.1.1). Catalysed by triosephosphate isomerase (TIM): A35E_00097.
2) D-Glyceraldehyde 3-phosphate <=> 3-Phospho-D-glyceroyl phosphate. D-Glyceraldehyde 3-phosphate + Orthophosphate + NAD+ <=> 3-Phospho-D-glyceroyl phosphate + NADH + H+ (R01061, EC 1.2.1.12). Catalysed by glyceraldehyde 3-phosphate dehydrogenase (phosphorylating): A35E_00623.
3) 3-Phospho-D-glyceroyl phosphate <=> 3-Phospho-D-glycerate. ATP + 3-Phospho-D-glycerate <=> ADP + 3-Phospho-D-glyceroyl phosphate (R01512, EC 2.7.2.3). Catalysed by phosphoglycerate kinase: A35E_00266.
4) 3-Phospho-D-glycerate <=> 2-Phospho-D-glycerate. 2-Phospho-D-glycerate <=> 3-Phospho-D-glycerate (R01518, EC 5.4.2.11). Catalysed by 2,3-bisphosphoglycerate-dependent phosphoglycerate mutase: A35E_00316.
5) 2-Phospho-D-glycerate <=> Phosphoenolpyruvate. 2-Phospho-D-glycerate <=> Phosphoenolpyruvate + H2O (R00658, EC 4.2.1.11). Catalysed by enolase 1/2/3: A35E_00415.
6) Phosphoenolpyruvate <=> Pyruvate. ATP + Pyruvate <=> ADP + Phosphoenolpyruvate (R00200, EC 2.7.1.40). Catalysed by pyruvate kinase: A35E_00257.

## ADP-LDmanHep biosynthesis, sedoheptulose-7P => ADP-LDmanHep (module M00064, complete in this genome)
1) Sedoheptulose 7-phosphate <=> D-glycero-beta-D-manno-Heptose 7-phosphate (R05645, EC 5.3.1.28). Catalysed by D-sedoheptulose 7-phosphate isomerase: A35E_00471.
2) D-glycero-beta-D-manno-Heptose 7-phosphate <=> D-glycero-beta-D-manno-Heptose 1,7-bisphosphate. ATP + D-glycero-beta-D-manno-Heptose 7-phosphate <=> ADP + D-glycero-beta-D-manno-Heptose 1,7-bisphosphate (R05646, EC 2.7.1.167). Catalysed by D-beta-D-heptose 7-phosphate kinase / D-beta-D-heptose 1-phosphate adenosyltransferase: A35E_00176.
3) D-glycero-beta-D-manno-Heptose 1,7-bisphosphate <=> D-glycero-beta-D-manno-Heptose 1-phosphate. D-glycero-beta-D-manno-Heptose 1,7-bisphosphate + H2O <=> D-glycero-beta-D-manno-Heptose 1-phosphate + Orthophosphate (R05647, EC 3.1.3.82). Catalysed by D-glycero-D-manno-heptose 1,7-bisphosphate phosphatase: A35E_00495.
4) D-glycero-beta-D-manno-Heptose 1-phosphate <=> ADP-D-glycero-beta-D-manno-heptose. ATP + D-glycero-beta-D-manno-Heptose 1-phosphate <=> Diphosphate + ADP-D-glycero-beta-D-manno-heptose (R05644, EC 2.7.7.70). Catalysed by D-beta-D-heptose 7-phosphate kinase / D-beta-D-heptose 1-phosphate adenosyltransferase: A35E_00176.
5) ADP-D-glycero-beta-D-manno-heptose <=> ADP-L-glycero-beta-D-manno-heptose (R05176, EC 5.1.3.20). Catalysed by ADP-L-glycero-D-manno-heptose 6-epimerase: A35E_00104.

## NAD biosynthesis, aspartate => quinolinate => NAD (module M00115, complete in this genome)
1) L-Aspartate <=> Iminoaspartate. L-Aspartate + Oxygen <=> Iminoaspartate + Hydrogen peroxide (R00481, EC 1.4.3.16). Catalysed by L-aspartate oxidase: A35E_00204.
2) Iminoaspartate <=> Quinolinate. Quinolinate + 2 H2O + Orthophosphate <=> Iminoaspartate + Glycerone phosphate (R04292, EC 2.5.1.72). Catalysed by quinolinate synthase: A35E_00584.
3) Quinolinate <=> Nicotinate D-ribonucleotide. Nicotinate D-ribonucleotide + Diphosphate + CO2 <=> Quinolinate + 5-Phospho-alpha-D-ribose 1-diphosphate (R03348, EC 2.4.2.19). Catalysed by nicotinate-nucleotide pyrophosphorylase (carboxylating): A35E_00349.
4) Nicotinate D-ribonucleotide <=> Deamino-NAD+. ATP + Nicotinate D-ribonucleotide <=> Diphosphate + Deamino-NAD+ (R03005, EC 2.7.7.18). Catalysed by nicotinate-nucleotide adenylyltransferase: A35E_00272.
5) Deamino-NAD+ <=> NAD+. ATP + Deamino-NAD+ + Ammonia <=> AMP + Diphosphate + NAD+ (R00189, EC 6.3.1.5). Catalysed by NAD+ synthase: A35E_00221.

## Coenzyme A biosynthesis, pantothenate => CoA (module M00120, complete in this genome)
1) Pantothenate <=> D-4'-Phosphopantothenate. ATP + Pantothenate <=> ADP + D-4'-Phosphopantothenate (R03018, EC 2.7.1.33). Catalysed by type I pantothenate kinase: A35E_00522.
2) D-4'-Phosphopantothenate <=> (R)-4'-Phosphopantothenoyl-L-cysteine. CTP + D-4'-Phosphopantothenate + L-Cysteine <=> CMP + Diphosphate + (R)-4'-Phosphopantothenoyl-L-cysteine (R04231, EC 6.3.2.5). Catalysed by phosphopantothenoylcysteine decarboxylase / phosphopantothenate---cysteine ligase: A35E_00562.
3) (R)-4'-Phosphopantothenoyl-L-cysteine <=> Pantetheine 4'-phosphate. (R)-4'-Phosphopantothenoyl-L-cysteine <=> Pantetheine 4'-phosphate + CO2 (R03269, EC 4.1.1.36). Catalysed by phosphopantothenoylcysteine decarboxylase / phosphopantothenate---cysteine ligase: A35E_00562.
4) Pantetheine 4'-phosphate <=> Dephospho-CoA. ATP + Pantetheine 4'-phosphate <=> Diphosphate + Dephospho-CoA (R03035, EC 2.7.7.3). Catalysed by pantetheine-phosphate adenylyltransferase: A35E_00086.
5) Dephospho-CoA <=> CoA. ATP + Dephospho-CoA <=> ADP + CoA (R00130, EC 2.7.1.24). Catalysed by dephospho-CoA kinase: A35E_00088.

## Fatty acid biosynthesis, initiation (module M00082, complete in this genome)
1) Acetyl-CoA <=> Malonyl-CoA. ATP + Acetyl-CoA + HCO3- <=> ADP + Orthophosphate + Malonyl-CoA (R00742, EC 6.4.1.2). Catalysed by acetyl-CoA carboxylase, biotin carboxylase subunit: A35E_00039; acetyl-CoA carboxylase carboxyl transferase subunit alpha: A35E_00511; acetyl-CoA carboxylase carboxyl transferase subunit beta: A35E_00169; acetyl-CoA carboxylase biotin carboxyl carrier protein: A35E_00040.
2) Malonyl-CoA <=> Malonyl-[acyl-carrier protein]. Malonyl-CoA + Acyl-carrier protein <=> CoA + Malonyl-[acyl-carrier protein] (R01626, EC 2.3.1.39). Catalysed by [acyl-carrier-protein] S-malonyltransferase: A35E_00574.
3) From the substrate of step 1: Acetyl-CoA <=> Acetyl-[acyl-carrier protein]. Reaction R01624. No gene is listed for this step.
4) Acetyl-[acyl-carrier protein] + Malonyl-[acyl-carrier protein] <=> Acetoacetyl-[acp]. Reaction R04355 (A35E_00259), as in step 1 of module M00083.
  Alternative to steps 3-4: Acetyl-CoA + Malonyl-[acyl-carrier protein] <=> Acetoacetyl-[acp]. Acetyl-CoA + Malonyl-[acyl-carrier protein] <=> Acetoacetyl-[acp] + CoA + CO2 (R10707, EC 2.3.1.180). Catalysed by 3-oxoacyl-[acyl-carrier-protein] synthase III: A35E_00573.

## Lipoic acid biosynthesis, plants and bacteria, octanoyl-ACP => dihydrolipoyl-E2/H (module M00881, complete in this genome)
1) Octanoyl-[acp] <=> [Lipoyl-carrier protein E2]-N6-octanoyl-L-lysine. Octanoyl-[acp] + Lipoyl-carrier protein E2 <=> [Lipoyl-carrier protein E2]-N6-octanoyl-L-lysine + Acyl-carrier protein (R12427, EC 2.3.1.181). Catalysed by lipoyl(octanoyl) transferase: A35E_00469.
2) [Lipoyl-carrier protein E2]-N6-octanoyl-L-lysine <=> Enzyme N6-(dihydrolipoyl)lysine. [Lipoyl-carrier protein E2]-N6-octanoyl-L-lysine + [Fe-S] cluster scaffold protein carrying a [4Fe-4S]2+ cluster + 2 S-Adenosyl-L-methionine + 2 Reduced [2Fe-2S] ferredoxin + 8 H+ <=> Enzyme N6-(dihydrolipoyl)lysine + [Fe-S] cluster scaffold protein + 2 Hydrogen sulfide + 4 Fe2+ + 2 L-Methionine + 2 5'-Deoxyadenosine + 2 Oxidized [2Fe-2S] ferredoxin (R12423, EC 2.8.1.8). Catalysed by lipoyl synthase: A35E_00470.
3) From the substrate of step 1: Octanoyl-[acp] <=> [Glycine cleavage system H]-N6-octanoyl-L-lysine. Octanoyl-[acp] + Glycine cleavage system H <=> [Glycine cleavage system H]-N6-octanoyl-L-lysine + Acyl-carrier protein (R12428, EC 2.3.1.181). Catalysed by lipoyl(octanoyl) transferase: A35E_00469.
4) [Glycine cleavage system H]-N6-octanoyl-L-lysine <=> Dihydrolipoylprotein. [Glycine cleavage system H]-N6-octanoyl-L-lysine + [Fe-S] cluster scaffold protein carrying a [4Fe-4S]2+ cluster + 2 S-Adenosyl-L-methionine + 2 Reduced [2Fe-2S] ferredoxin + 8 H+ <=> Dihydrolipoylprotein + [Fe-S] cluster scaffold protein + 2 Hydrogen sulfide + 4 Fe2+ + 2 L-Methionine + 2 5'-Deoxyadenosine + 2 Oxidized [2Fe-2S] ferredoxin (R12424, EC 2.8.1.8). Catalysed by lipoyl synthase: A35E_00470.

## Phosphatidylethanolamine (PE) biosynthesis, PA => PS => PE (module M00093, complete in this genome)
1) Phosphatidate <=> CDP-diacylglycerol. CTP + Phosphatidate <=> Diphosphate + CDP-diacylglycerol (R01799, EC 2.7.7.41). Catalysed by phosphatidate cytidylyltransferase: A35E_00502.
2) CDP-diacylglycerol <=> Phosphatidylserine. CDP-diacylglycerol + L-Serine <=> CMP + Phosphatidylserine (R01800, EC 2.7.8.8). Catalysed by CDP-diacylglycerol---serine O-phosphatidyltransferase: A35E_00268.
3) Phosphatidylserine <=> Phosphatidylethanolamine. Phosphatidylserine <=> Phosphatidylethanolamine + CO2 (R02055, EC 4.1.1.65). Catalysed by phosphatidylserine decarboxylase: A35E_00143.

## Glutathione biosynthesis, glutamate => glutathione (module M00118, complete in this genome)
1) L-Glutamate <=> gamma-L-Glutamyl-L-cysteine. ATP + L-Glutamate + L-Cysteine <=> ADP + Orthophosphate + gamma-L-Glutamyl-L-cysteine (R00894, EC 6.3.2.2). Catalysed by glutamate---cysteine ligase: A35E_00558.
2) gamma-L-Glutamyl-L-cysteine <=> Glutathione. ATP + gamma-L-Glutamyl-L-cysteine + Glycine <=> ADP + Orthophosphate + Glutathione (R00497, EC 6.3.2.3). Catalysed by glutathione synthase: A35E_00490.

## Phosphate acetyltransferase-acetate kinase pathway, acetyl-CoA => acetate (module M00579, complete in this genome)
1) Acetyl-CoA <=> Acetyl phosphate. Acetyl-CoA + Orthophosphate <=> CoA + Acetyl phosphate (R00230, EC 2.3.1.8). Catalysed by phosphate acetyltransferase: A35E_00437.
2) Acetyl phosphate <=> Acetate. ATP + Acetate <=> ADP + Acetyl phosphate (R00315, EC 2.7.2.1). Catalysed by acetate kinase: A35E_00436.

## UDP-GlcA/GalA biosynthesis, UDP-Glc => UDP-GlcA => UDP-GalA (module M00999, complete in this genome)
1) UDP-glucose <=> UDP-glucuronate. UDP-glucose + H2O + 2 NAD+ <=> UDP-glucuronate + 2 NADH + 2 H+ (R00286, EC 1.1.1.22). Catalysed by UDPglucose 6-dehydrogenase: A35E_00432.
2) UDP-glucuronate <=> UDP-D-galacturonate (R01385, EC 5.1.3.6). Catalysed by UDP-glucuronate 4-epimerase: A35E_00433.

## Tetrahydrofolate biosynthesis, GTP => THF (module M00126, partly present)
1) GTP <=> Formamidopyrimidine nucleoside triphosphate. Reaction R00428 (A35E_00485), as in step 1 of module M00988.
2) Formamidopyrimidine nucleoside triphosphate <=> 2,5-Diaminopyrimidine nucleoside triphosphate. Reaction R05046 (A35E_00485), as in step 2 of module M00988.
3) 2,5-Diaminopyrimidine nucleoside triphosphate <=> 2,5-Diamino-6-(5'-triphosphoryl-3',4'-trihydroxy-2'-oxopentyl)-amino-4-oxopyrimidine. Reaction R05048 (A35E_00485), as in step 3 of module M00988.
4) 2,5-Diamino-6-(5'-triphosphoryl-3',4'-trihydroxy-2'-oxopentyl)-amino-4-oxopyrimidine <=> 7,8-Dihydroneopterin 3'-triphosphate. Reaction R04639 (A35E_00485), as in step 4 of module M00988.
5) 7,8-Dihydroneopterin 3'-triphosphate <=> Dihydroneopterin phosphate. Reaction R04638. No gene is listed for this step.
6) Dihydroneopterin phosphate <=> 7,8-Dihydroneopterin. Reaction R04621. No gene is listed for this step.
7) 7,8-Dihydroneopterin <=> 6-(Hydroxymethyl)-7,8-dihydropterin. 7,8-Dihydroneopterin <=> Glycolaldehyde + 6-(Hydroxymethyl)-7,8-dihydropterin (R03504, EC 4.1.2.25). Catalysed by 7,8-dihydroneopterin aldolase/epimerase/oxygenase: A35E_00314.
8) 6-(Hydroxymethyl)-7,8-dihydropterin <=> 6-Hydroxymethyl-7,8-dihydropterin diphosphate. ATP + 6-(Hydroxymethyl)-7,8-dihydropterin <=> AMP + 6-Hydroxymethyl-7,8-dihydropterin diphosphate (R03503, EC 2.7.6.3). Catalysed by 2-amino-4-hydroxy-6-hydroxymethyldihydropteridine diphosphokinase: A35E_00006.
9) From the product of step 7: 6-(Hydroxymethyl)-7,8-dihydropterin <=> Dihydropteroate. 6-(Hydroxymethyl)-7,8-dihydropterin + 4-Aminobenzoate <=> Dihydropteroate + H2O (R03066, EC 2.5.1.15). Catalysed by dihydropteroate synthase: A35E_00589.
10) From the product of step 8: 6-Hydroxymethyl-7,8-dihydropterin diphosphate <=> Dihydropteroate. 6-Hydroxymethyl-7,8-dihydropterin diphosphate + 4-Aminobenzoate <=> Diphosphate + Dihydropteroate (R03067, EC 2.5.1.15). Catalysed by dihydropteroate synthase: A35E_00589.
11) Dihydropteroate <=> Dihydrofolate. ATP + Dihydropteroate + L-Glutamate <=> ADP + Orthophosphate + Dihydrofolate (R02237, EC 6.3.2.12, 6.3.2.17). Catalysed by dihydrofolate synthase / folylpolyglutamate synthase: A35E_00170.
12) Dihydrofolate <=> Tetrahydrofolate. Tetrahydrofolate + NAD+ <=> Dihydrofolate + NADH + H+ (R00936, EC 1.5.1.3). Catalysed by dihydrofolate reductase: A35E_00243. Alternatively: Tetrahydrofolate + NADP+ <=> Dihydrofolate + NADPH + H+ (R00939, EC 1.5.1.3). Catalysed by dihydrofolate reductase: A35E_00243.

## Reductive pentose phosphate cycle (Calvin cycle) (module M00165, partly present)
1) CO2 + D-Ribulose 1,5-bisphosphate <=> 3-Phospho-D-glycerate. Reaction R00024. No gene is listed for this step.
2) 3-Phospho-D-glycerate <=> 3-Phospho-D-glyceroyl phosphate. Reaction R01512 (A35E_00266), as in step 3 of module M00002.
